Cardiolipin Biosynthesis CL(16:0/18:0/18:3(9Z,12Z,15Z)/22:0) (SMP0098436, PW099459)

Organism: Drosophila melanogaster
Category: Metabolic

Summary
Cardiolipin (CL) is an important component of the inner mitochondrial membrane where it constitutes about 20% of the total lipid composition. It is essential for the optimal function of numerous enzymes that are involved in mitochondrial energy metabolism (Wikipedia). Cardiolipin biosynthesis occurs mainly in the mitochondria, but there also exists an alternative synthesis route for CDP-diacylglycerol that takes place in the endoplasmic reticulum. This second route may supplement this pathway. All membrane-localized enzymes are coloured dark green in the image. First, dihydroxyacetone phosphate (or glycerone phosphate) from glycolysis is used by the cytosolic enzyme glycerol-3-phosphate dehydrogenase [NAD(+)] to synthesize sn-glycerol 3-phosphate. Second, the mitochondrial outer membrane enzyme glycerol-3-phosphate acyltransferase esterifies an acyl-group to the sn-1 position of sn-glycerol 3-phosphate to form 1-acyl-sn-glycerol 3-phosphate (lysophosphatidic acid or LPA). Third, the enzyme 1-acyl-sn-glycerol-3-phosphate acyltransferase converts LPA into phosphatidic acid (PA or 1,2-diacyl-sn-glycerol 3-phosphate) by esterifying an acyl-group to the sn-2 position of the glycerol backbone. PA is then transferred to the inner mitochondrial membrane to continue cardiolipin synthesis. Fourth, magnesium-dependent phosphatidate cytidylyltransferase catalyzes the conversion of PA into CDP-diacylglycerol. Fifth, CDP-diacylglycerol--glycerol-3-phosphate 3-phosphatidyltransferase synthesizes phosphatidylglycerophosphate (PGP). Sixth, phosphatidylglycerophosphatase and protein-tyrosine phosphatase dephosphorylates PGP to form phosphatidylglycerol (PG). Last, cardiolipin synthase catalyzes the synthesis of cardiolipin by transferring a phosphatidyl group from a second CDP-diacylglycerol to PG. It requires a divalent metal cation cofactor.

Proteins
Phosphatidate cytidylyltransferase (CdsA-RA, B6IDT4); BcDNA.GH07066 (mino, Q9Y137); 1-acyl-sn-glycerol-3-phosphate acyltransferase (Agpat1, Q9VYJ4); Glycerol-3-phosphate dehydrogenase [NAD(+)], cytoplasmic (Gpdh, Q9VML0); CDP-diacylglycerol--glycerol-3-phosphate 3-phosphatidyltransferase (PL D, Q9VE36); Phosphatidylglycerophosphatase and protein-tyrosine phosphatase 1 (PTPMT1, Q9VCI6); Probable cardiolipin synthase (CMP-forming) (CLS, Q9VBN4)

Metabolites
CDP-DG(16:0/18:0); CDP-DG(18:3(9Z,12Z,15Z)/22:0); CL(16:0/18:0/18:3(9Z,12Z,15Z)/22:0); Coenzyme A; Cytidine monophosphate; Cytidine triphosphate; Dihydroxyacetone phosphate; Glycerol 3-phosphate; Hydrogen Ion; LPA(16:0/0:0); NAD; NADH; PA(16:0/18:0); PG(16:0/18:0); PGP(16:0/18:0); Palmityl-CoA; Phosphate; Pyrophosphate; Stearoyl-CoA; Water

Reactions and transport
1. NADH + Dihydroxyacetone phosphate + Hydrogen Ion => NAD + Glycerol 3-phosphate; enzyme: Glycerol-3-phosphate dehydrogenase [NAD(+)], cytoplasmic (Gpdh)
2. Palmityl-CoA + Glycerol 3-phosphate => Coenzyme A + LPA(16:0/0:0); enzyme: BcDNA.GH07066 (mino)
3. Stearoyl-CoA + LPA(16:0/0:0) => Coenzyme A + PA(16:0/18:0); enzyme: 1-acyl-sn-glycerol-3-phosphate acyltransferase (Agpat1)
4. Transport: PA(16:0/18:0) [Mitochondrial Outer Membrane] => PA(16:0/18:0) [Mitochondrial Inner Membrane]
5. Cytidine triphosphate + PA(16:0/18:0) => CDP-DG(16:0/18:0) + Pyrophosphate; enzyme: Phosphatidate cytidylyltransferase (CdsA-RA); EC 2.7.7.41
6. CDP-DG(16:0/18:0) + Glycerol 3-phosphate => Cytidine monophosphate + PGP(16:0/18:0); enzyme: CDP-diacylglycerol--glycerol-3-phosphate 3-phosphatidyltransferase (PL D); EC 2.7.8.5
7. Water + PGP(16:0/18:0) => PG(16:0/18:0) + Phosphate; enzyme: Phosphatidylglycerophosphatase and protein-tyrosine phosphatase 1 (PTPMT1)
8. CDP-DG(18:3(9Z,12Z,15Z)/22:0) + PG(16:0/18:0) => Cytidine monophosphate + CL(16:0/18:0/18:3(9Z,12Z,15Z)/22:0); enzyme: Probable cardiolipin synthase (CMP-forming) (CLS)

Linked pathways
Glycolysis via Dihydroxyacetone phosphate